# Benzoate degradation - Burkholderia cenocepacia DWS 37E-2
KEGG pathway bcew00362
Organism: Burkholderia cenocepacia DWS 37E-2 (Prokaryotes > Bacteria > Betaproteobacteria > Burkholderia)
Projected from a reference pathway through KEGG orthologs, so not all of it need apply to this organism.
Only part of this genome's gene assignments is listed here.
Class: Metabolism > Xenobiotics biodegradation and metabolism

## Catechol ortho-cleavage, catechol => 3-oxoadipate (module M00568, complete in this genome)
1) Catechol => cis,cis-Muconate. Catechol + Oxygen <=> cis,cis-Muconate (R00817, EC 1.13.11.1). Catalysed by catechol 1,2-dioxygenase: catA (DM40_3778), catA (DM40_5136).
2) cis,cis-Muconate <=> (S)-5-Oxo-2,5-dihydrofuran-2-acetate (R06989, EC 5.5.1.1). Catalysed by muconate cycloisomerase: catB (DM40_3779), catB (DM40_5138).
3) (S)-5-Oxo-2,5-dihydrofuran-2-acetate <=> 2-Oxo-2,3-dihydrofuran-5-acetate (R06990, EC 5.3.3.4). Catalysed by muconolactone D-isomerase: catC (DM40_3777), catC (DM40_5137).
4) 2-Oxo-2,3-dihydrofuran-5-acetate => 3-Oxoadipate. 2-Oxo-2,3-dihydrofuran-5-acetate + H2O <=> 3-Oxoadipate (R02991, EC 3.1.1.24). Catalysed by 3-oxoadipate enol-lactonase: pcaD (DM40_3454), DM40_5389.

## Further reactions
- Cyclohexane-1-carboxylate => trans-4-Hydroxycyclohexanecarboxylate. Cyclohexane-1-carboxylate + 2 Reduced ferredoxin + Oxygen + 2 H+ <=> trans-4-Hydroxycyclohexanecarboxylate + 2 Oxidized ferredoxin + H2O (R13327, EC 1.14.15.40). Catalysed by 3-phenylpropionate/trans-cinnamate dioxygenase ferredoxin reductase component: DM40_4670; ferredoxin, 2Fe-2S: fdx (DM40_2761).
- 2-Hydroxy-2,4-pentadienoate => 4-Hydroxy-2-oxopentanoate. 2-Hydroxy-2,4-pentadienoate + H2O <=> 4-Hydroxy-2-oxopentanoate (R02601, EC 4.2.1.80). Catalysed by 2-keto-4-pentenoate hydratase: mhpD (DM40_5002).
- 4-Hydroxy-2-oxopentanoate => Acetaldehyde + Pyruvate. Acetaldehyde + Pyruvate <=> 4-Hydroxy-2-oxopentanoate (R00750, EC 4.1.3.39). Catalysed by 4-hydroxy 2-oxovalerate aldolase: dmpG (DM40_5000).
- Acetaldehyde <=> Acetyl-CoA. Acetaldehyde + CoA + NAD+ <=> Acetyl-CoA + NADH + H+ (R00228, EC 1.2.1.10). Catalysed by acetaldehyde dehydrogenase: DM40_5001.
- 2-Hydroxymuconate <=> gamma-Oxalocrotonate (R03966, EC 5.3.2.6). Catalysed by 4-oxalocrotonate tautomerase: DM40_3864, dmpI (DM40_4654), dmpI (DM40_5604).
- Benzene-1,2,4-triol => 3-Hydroxy-cis,cis-muconate. Benzene-1,2,4-triol + Oxygen <=> 3-Hydroxy-cis,cis-muconate (R04061, EC 1.13.11.37). Catalysed by hydroxyquinol 1,2-dioxygenase: pnpC (DM40_4058).
- 2-Maleylacetate => 3-Oxoadipate. 3-Oxoadipate + NAD+ <=> 2-Maleylacetate + NADH + H+ (R02988, EC 1.3.1.32). Catalysed by maleylacetate reductase: DM40_4057.
- 3-Oxoadipate => 3-Oxoadipyl-CoA. Succinyl-CoA + 3-Oxoadipate <=> Succinate + 3-Oxoadipyl-CoA (R02990, EC 2.8.3.6). Catalysed by 3-oxoadipate CoA-transferase, alpha subunit: pcaI (DM40_3451); 3-oxoadipate CoA-transferase, beta subunit: pcaJ (DM40_3452).
- 3-Oxoadipyl-CoA => Succinyl-CoA + Acetyl-CoA. Succinyl-CoA + Acetyl-CoA <=> CoA + 3-Oxoadipyl-CoA (R00829, EC 2.3.1.16, 2.3.1.174). Catalysed by acetyl-CoA acyltransferase: DM40_2504, DM40_336; 3-oxoadipyl-CoA thiolase: pcaF (DM40_1245), pcaF (DM40_3199).
- 2-Maleylacetate => 3-Oxoadipate. 3-Oxoadipate + NADP+ <=> 2-Maleylacetate + NADPH + H+ (R02989, EC 1.3.1.32). Catalysed by maleylacetate reductase: DM40_4057.
- 3,4-Dihydroxybenzoate => 3-Carboxy-cis,cis-muconate. 3,4-Dihydroxybenzoate + Oxygen <=> 3-Carboxy-cis,cis-muconate (R01631, EC 1.13.11.3). Catalysed by protocatechuate 3,4-dioxygenase, alpha subunit: pcaG (DM40_4205); protocatechuate 3,4-dioxygenase, beta subunit: pcaH (DM40_4206).
- 3-Carboxy-cis,cis-muconate => 2-Carboxy-2,5-dihydro-5-oxofuran-2-acetate. 2-Carboxy-2,5-dihydro-5-oxofuran-2-acetate <=> 3-Carboxy-cis,cis-muconate (R03307, EC 5.5.1.2). Catalysed by 3-carboxy-cis,cis-muconate cycloisomerase: pcaB (DM40_3453).
- 2-Carboxy-2,5-dihydro-5-oxofuran-2-acetate <=> 2-Oxo-2,3-dihydrofuran-5-acetate. 2-Carboxy-2,5-dihydro-5-oxofuran-2-acetate <=> 2-Oxo-2,3-dihydrofuran-5-acetate + CO2 (R03470, EC 4.1.1.44). Catalysed by 4-carboxymuconolactone decarboxylase: DM40_1176, DM40_2440, pcaC (DM40_3455), DM40_3704, DM40_4130.
- 4-Hydroxybenzoate <=> 3,4-Dihydroxybenzoate. 4-Hydroxybenzoate + Oxygen + NADPH + H+ <=> 3,4-Dihydroxybenzoate + NADP+ + H2O (R01298, EC 1.14.13.2). Catalysed by p-hydroxybenzoate 3-monooxygenase: pobA (DM40_3450).
- Pimeloyl-CoA => 6-Carboxyhex-2-enoyl-CoA. Pimeloyl-CoA + NAD+ <=> 6-Carboxyhex-2-enoyl-CoA + NADH + H+ (R05311, EC 1.3.1.62). Catalysed by pimeloyl-CoA dehydrogenase large subunit: DM40_2882; pimeloyl-CoA dehydrogenase small subunit: DM40_2881, DM40_479.
- 3-Hydroxypimeloyl-CoA => 3-Oxopimeloyl-CoA. 3-Hydroxypimeloyl-CoA + NAD+ <=> 3-Oxopimeloyl-CoA + NADH + H+ (R05305, EC 1.1.1.35). Catalysed by 3-hydroxyacyl-CoA dehydrogenase: DM40_2506, DM40_337, DM40_481.
- 3-Oxopimeloyl-CoA => Glutaryl-CoA. 3-Oxopimeloyl-CoA + CoA <=> Glutaryl-CoA + Acetyl-CoA (R05586, EC 2.3.1.16). Catalysed by acetyl-CoA acyltransferase: DM40_2504, DM40_336.
- Glutaryl-CoA => Crotonoyl-CoA. Glutaryl-CoA + Electron-transferring flavoprotein <=> Crotonoyl-CoA + Reduced electron-transferring flavoprotein + CO2 (R02488, EC 1.3.8.6). Catalysed by glutaryl-CoA dehydrogenase: DM40_1480.
- Crotonoyl-CoA => (S)-3-Hydroxybutanoyl-CoA. (S)-3-Hydroxybutanoyl-CoA <=> Crotonoyl-CoA + H2O (R03026, EC 4.2.1.17). Catalysed by enoyl-CoA hydratase: DM40_1247.
- (S)-3-Hydroxybutanoyl-CoA => Acetoacetyl-CoA. (S)-3-Hydroxybutanoyl-CoA + NADP+ <=> Acetoacetyl-CoA + NADPH + H+ (R01976, EC 1.1.1.157). Catalysed by 3-hydroxybutyryl-CoA dehydrogenase: DM40_4542, DM40_5297.
- Acetoacetyl-CoA => Acetyl-CoA. 2 Acetyl-CoA <=> CoA + Acetoacetyl-CoA (R00238, EC 2.3.1.16, 2.3.1.9). Catalysed by acetyl-CoA C-acetyltransferase: DM40_2388, DM40_2504, DM40_374, DM40_5298, DM40_5431, DM40_5496; acetyl-CoA acyltransferase: DM40_2504, DM40_336.
- Benzoate => (1R,6S)-1,6-Dihydroxycyclohexa-2,4-diene-1-carboxylate. Benzoate + NADH + H+ + Oxygen <=> (1R,6S)-1,6-Dihydroxycyclohexa-2,4-diene-1-carboxylate + NAD+ (R05621, EC 1.14.12.10). Catalysed by benzoate/toluate 1,2-dioxygenase subunit alpha: cbdA (DM40_5135); benzoate/toluate 1,2-dioxygenase subunit beta: benB (DM40_5134); benzoate/toluate 1,2-dioxygenase reductase component: DM40_5133.
- (1R,6S)-1,6-Dihydroxycyclohexa-2,4-diene-1-carboxylate => Catechol. (1R,6S)-1,6-Dihydroxycyclohexa-2,4-diene-1-carboxylate + NAD+ <=> Catechol + NADH + CO2 + H+ (R00813, EC 1.3.1.25). Catalysed by dihydroxycyclohexadiene carboxylate dehydrogenase: DM40_5132.
- Benzoate => (1R,6S)-1,6-Dihydroxycyclohexa-2,4-diene-1-carboxylate. Benzoate + NADPH + H+ + Oxygen <=> (1R,6S)-1,6-Dihydroxycyclohexa-2,4-diene-1-carboxylate + NADP+ (R05622, EC 1.14.12.10). Catalysed by benzoate/toluate 1,2-dioxygenase subunit alpha: cbdA; benzoate/toluate 1,2-dioxygenase subunit beta: benB; benzoate/toluate 1,2-dioxygenase reductase component: DM40_5133.

## Modules complete in this genome
- Benzoate degradation, benzoate => catechol / methylbenzoate => methylcatechol (M00551)
- Catechol ortho-cleavage, catechol => 3-oxoadipate (M00568)
